One subsystem of LiH2_transposed_filled_constrained (YahyaFarooqi/AntiGEM), a genome-scale metabolic model of Bacillus subtilis subsp. subtilis str. 168: 4 reactions and 6 genes.
The model file names no subsystems; reactions are grouped by the subsystem or pathway that their identifiers have in BiGG, VMH, KEGG or MetaCyc, so a group may be only a fragment of its pathway.

1. Phosphoribosylformylglycinamidine synthase, EC 6.3.5.3
   ATP + N2-Formyl-N1-(5-phospho-D-ribosyl)glycinamide + L-Glutamine + H2O → ADP + 2-(Formamido)-N1-(5-phospho-D-ribosyl)acetamidine + L-Glutamate + 2 H+ + Phosphate  (cytosol)
   Genes: purL [BSU06480] and purQ [BSU06470] and purS [BSU06460]
   Rhea 17132, 17129; MetaNetX MNXR138721

2. Phosphoribosylaminoimidazole synthetase, EC 6.3.3.1
   ATP + 2-(Formamido)-N1-(5-phospho-D-ribosyl)acetamidine → ADP + 5-amino-1-(5-phospho-D-ribosyl)imidazole + H+ + Phosphate  (cytosol)
   Genes: purM [BSU06500]
   Rhea 23033, 23032; MetaNetX MNXR138720

3. 3  nucleotidase  3  AMP, EC 3.1.3.6
   3 AMP + H2O → Adenosine + Phosphate  (cytosol)
   Genes: yfkN [BSU07840]
   Rhea 27901, 27899; KEGG R01562; MetaNetX MNXR94935

4. Uridylate kinase (dUMP), EC 2.7.4.13, 2.7.4.4, 2.7.4.9
   ADP + DUDP → ATP + DUMP  (cytosol)
   Genes: tmk [BSU00280]
   Rhea 30658, 30655; KEGG R02098; MetaNetX MNXR105160

Subsystem: Nucleotides and nucleic acids